AGORA2 Bacteroides vulgatus ERR2221272: Galactose metabolism
Organism: Bacteroides vulgatus ERR2221272
5 reactions and 34 genes.

1. b-galactosidase (LACZ), EC 3.2.1.23
   Water + Lactose => D-Galactose + D-glucose  (cytosol)
   Genes: ERR2221272.contigs.RAST.CDS.3776 or ERR2221272.contigs.RAST.CDS.4272 or ERR2221272.contigs.RAST.CDS.1289 or ERR2221272.contigs.RAST.CDS.3681 or ERR2221272.contigs.RAST.CDS.2614 or ERR2221272.contigs.RAST.CDS.2600 or ERR2221272.contigs.RAST.CDS.2761 or ERR2221272.contigs.RAST.CDS.3821 or ERR2221272.contigs.RAST.CDS.701 or ERR2221272.contigs.RAST.CDS.2214 or ERR2221272.contigs.RAST.CDS.2573 or ERR2221272.contigs.RAST.CDS.55 or ERR2221272.contigs.RAST.CDS.1224 or ERR2221272.contigs.RAST.CDS.859 or ERR2221272.contigs.RAST.CDS.1288 or ERR2221272.contigs.RAST.CDS.2632 or ERR2221272.contigs.RAST.CDS.3935 or ERR2221272.contigs.RAST.CDS.1287 or ERR2221272.contigs.RAST.CDS.1771 or ERR2221272.contigs.RAST.CDS.2769 or ERR2221272.contigs.RAST.CDS.3313 or ERR2221272.contigs.RAST.CDS.2849 or ERR2221272.contigs.RAST.CDS.2601 or ERR2221272.contigs.RAST.CDS.669 or ERR2221272.contigs.RAST.CDS.3937 or ERR2221272.contigs.RAST.CDS.1128 or ERR2221272.contigs.RAST.CDS.2768 or ERR2221272.contigs.RAST.CDS.949 or ERR2221272.contigs.RAST.CDS.34 or ERR2221272.contigs.RAST.CDS.1432

2. Galactokinase (GALK), EC 2.7.1.6
   ATP + D-Galactose => ADP + D-galactopyranose 1-phosphate + proton  (cytosol)
   Genes: ERR2221272.contigs.RAST.CDS.3135

3. UDPglucose-Hexose-1-Phosphate Uridylyltransferase (UGLT), EC 2.7.7.12
   D-galactopyranose 1-phosphate + UDPglucose <=> D-Glucose 1-phosphate + UDP-D-galactose(2-)  (cytosol)

4. UTP-Glucose-1-Phosphate Uridylyltransferase (GALU), EC 2.7.7.9
   D-Glucose 1-phosphate + proton + UTP <=> Diphosphate + UDPglucose  (cytosol)

5. UDPglucose 4-Epimerase (UDPG4E), EC 5.1.3.2
   UDPglucose <=> UDP-D-galactose(2-)  (cytosol)
   Genes: ERR2221272.contigs.RAST.CDS.2917 or ERR2221272.contigs.RAST.CDS.4201 or ERR2221272.contigs.RAST.CDS.411

Genes: ERR2221272.contigs.RAST.CDS.3135, ERR2221272.contigs.RAST.CDS.3776, ERR2221272.contigs.RAST.CDS.4272, ERR2221272.contigs.RAST.CDS.1289, ERR2221272.contigs.RAST.CDS.3681, ERR2221272.contigs.RAST.CDS.2614, ERR2221272.contigs.RAST.CDS.2600, ERR2221272.contigs.RAST.CDS.2761, ERR2221272.contigs.RAST.CDS.3821, ERR2221272.contigs.RAST.CDS.701, ERR2221272.contigs.RAST.CDS.2214, ERR2221272.contigs.RAST.CDS.2573, ERR2221272.contigs.RAST.CDS.55, ERR2221272.contigs.RAST.CDS.1224, ERR2221272.contigs.RAST.CDS.859, ERR2221272.contigs.RAST.CDS.1288, ERR2221272.contigs.RAST.CDS.2632, ERR2221272.contigs.RAST.CDS.3935, ERR2221272.contigs.RAST.CDS.1287, ERR2221272.contigs.RAST.CDS.1771, ERR2221272.contigs.RAST.CDS.2769, ERR2221272.contigs.RAST.CDS.3313, ERR2221272.contigs.RAST.CDS.2849, ERR2221272.contigs.RAST.CDS.2601, ERR2221272.contigs.RAST.CDS.669, ERR2221272.contigs.RAST.CDS.3937, ERR2221272.contigs.RAST.CDS.1128, ERR2221272.contigs.RAST.CDS.2768, ERR2221272.contigs.RAST.CDS.949, ERR2221272.contigs.RAST.CDS.34, ERR2221272.contigs.RAST.CDS.1432, ERR2221272.contigs.RAST.CDS.2917, ERR2221272.contigs.RAST.CDS.4201, ERR2221272.contigs.RAST.CDS.411